Path2Models BMID000000142636: Naphthalene degradation
Organism: Corynebacterium pseudotuberculosis 258
2 reactions and 1 gene.
The model assigns no subsystems; reactions are grouped by the KEGG pathway of their KEGG reaction, so a group may be only a fragment of its pathway. Arrows are two-way because the pipeline did not curate directions.

1. 1-hydroxymethylnaphthalene:NAD+ oxidoreductase (MNXR16994_i), EC 1.1.1.1
   H(+) + NADH(2-) + 1-naphthaldehyde ⇌ (1-naphthyl)methanol + NAD(+)  (intracellular)
   Genes: Cp258_1908

2. (2-naphthyl)methanol:NAD+ oxidoreductase (MNXR12173_i), EC 1.1.1.1, 1.1.1.90
   H(+) + NADH(2-) + 2-naphthaldehyde ⇌ (2-naphthyl)methanol + NAD(+)  (intracellular)
   Genes: Cp258_1908